Zea_mays_SEED_model (dengxiao01/model_contorl): Carbon fixation in photosynthetic organisms
Organism: Zea mays
7 reactions and 22 genes.
The model file names no subsystems; reactions are grouped by the subsystem or pathway that their identifiers have in BiGG, VMH, KEGG or MetaCyc, so a group may be only a fragment of its pathway.

1. 3 phospho D glycerate carboxy lyase dimerizing D ribulose 1 5 bisphosphate forming x0, EC 4.1.1.39
   H2O + CO2 + D-Ribulose 1,5-bisphosphate -> 2 H+ + 2 3-Phosphoglycerate  (peroxisome_0)
   Genes: LOC542212 or LOC100279574

2. ATP:D-ribulose-5-phosphate 1-phosphotransferase, EC 2.7.1.19
   ATP + D-Ribulose5-phosphate -> ADP + H+ + D-Ribulose 1,5-bisphosphate  (stroma_0)
   Genes: LOC100279820 or LOC100282845 or LOC100281866

3. 3 phospho D glycerate carboxy lyase dimerizing D ribulose 1 5 bisphosphate forming d0, EC 4.1.1.39
   H2O + CO2 + D-Ribulose 1,5-bisphosphate -> 2 H+ + 2 3-Phosphoglycerate  (stroma_0)
   Genes: (GRMZM2G083364_T01 or GRMZM2G450762_T01 or GRMZM5G815453_T01 or GRMZM2G448344_T01 or GRMZM2G057171_T01 or LOC100382858 or GRMZM5G842433_T01 or GRMZM2G308907_T01 or GRMZM2G360821_T01) or (LOC542212 or LOC100279574)

4. Sedoheptulose 1,7-bisphosphate D-glyceraldehyde-3-phosphate-lyase, EC 4.1.2.-, 4.1.2.13
   Sedoheptulose 1,7-bisphosphate <-> Glycerone-phosphate + D-Erythrose4-phosphate  (cytosol_0)
   Genes: LOC100272845 or LOC542261 or GRMZM2G345493_T01 or LOC100286050 or LOC100272913 or LOC100502020 or LOC100273196

5. Sedoheptulose 1,7-bisphosphate D-glyceraldehyde-3-phosphate-lyase, EC 4.1.2.-, 4.1.2.13
   Sedoheptulose 1,7-bisphosphate <-> Glycerone-phosphate + D-Erythrose4-phosphate  (stroma_0)
   Genes: LOC100272845 or LOC542261 or GRMZM2G345493_T01 or LOC100286050 or LOC100272913 or LOC100502020 or LOC100273196

6. Sedoheptulose 1,7-bisphosphate 1-phosphohydrolase, EC 3.1.3.11, 3.1.3.37
   H2O + Sedoheptulose 1,7-bisphosphate <-> Phosphate + Sedoheptulose7-phosphate  (cytosol_0)
   Genes: shbp1

7. Sedoheptulose 1,7-bisphosphate 1-phosphohydrolase, EC 3.1.3.11, 3.1.3.37
   H2O + Sedoheptulose 1,7-bisphosphate <-> Phosphate + Sedoheptulose7-phosphate  (stroma_0)
   Genes: shbp1

Genes: GRMZM2G083364_T01, GRMZM2G450762_T01, GRMZM5G815453_T01, GRMZM2G448344_T01, GRMZM2G057171_T01, LOC100382858, GRMZM5G842433_T01, GRMZM2G308907_T01, GRMZM2G360821_T01, LOC542212, LOC100279574, LOC100279820, LOC100282845, LOC100281866, LOC100272845, LOC542261, GRMZM2G345493_T01, LOC100286050, LOC100272913, LOC100502020, LOC100273196, shbp1